D-Alanine metabolism in Ligilactobacillus salivarius
Subsystem of Lactobacillus salivarius strain KLW002 (Tjmoutinho/Lactobacillus), a genome-scale metabolic model of Ligilactobacillus salivarius. It holds 3 reactions and 3 genes.
The model file names no subsystems; reactions are grouped by the subsystem or pathway that their identifiers have in BiGG, VMH, KEGG or MetaCyc, so a group may be only a fragment of its pathway.

1. alanine racemase, EC 5.1.1.1
   L-Alanine ⇌ D-Alanine  (cytosol)
   Genes: 1624__SBML_DOT\SBML_DOT__peg_._1667 or 1624__SBML_DOT\SBML_DOT__peg_._1246

2. D-Alanine:2-oxoglutarate aminotransferase, EC 2.6.1.21
   2-Oxoglutarate + D-Alanine ⇌ Pyruvate + D-Glutamate  (cytosol)
   Genes: 1624__SBML_DOT\SBML_DOT__peg_._699

3. D-AlanineD-Alanine ligase (ADP-forming), EC 6.3.2.4
   ATP + 2 D-Alanine → ADP + Phosphate + H+ + Ala-Ala  (cytosol)

Genes: 1624__SBML_DOT\SBML_DOT__peg_._699, 1624__SBML_DOT\SBML_DOT__peg_._1667, 1624__SBML_DOT\SBML_DOT__peg_._1246